Path2Models BMID000000142152: Phosphonate and phosphinate metabolism
Organism: Helicobacter pylori (strain F30)
1 reaction and 1 gene.
The model assigns no subsystems; reactions are grouped by the KEGG pathway of their KEGG reaction, so a group may be only a fragment of its pathway. Arrows are two-way because the pipeline did not curate directions.

reaction | equation | compartment | EC | gene rule | PMID
MNXR6705_i: Phosphonoacetate phosphonohydrolase | H2O + hydrogen phosphonatoacetate(2-) ⇌ H(+) + acetate + phosphate | intracellular | 3.11.1.2 | HPF30_0461 | -